One subsystem of 479437.5 (emmamglass/PATHGENN), a genome-scale metabolic model of Eggerthella lenta DSM 2243: 46 reactions and 45 genes.
The model file names no subsystems; reactions are grouped by the subsystem or pathway that their identifiers have in BiGG, VMH, KEGG or MetaCyc, so a group may be only a fragment of its pathway.
Gene identifiers with a prefix, such as ele:Elen_0287, appear to be sequence matches in KEGG and can belong to other species.

1. OPRT, EC 2.4.2.10
   Orotidylic acid + PPi + H+ ⇌ Orotate + PRPP  (cytosol)
   Genes: ele:Elen_0287

2. UMP diphosphorylase, EC 2.4.2.9
   Uracil + PRPP → UMP + PPi + H+  (cytosol)
   Genes: ele:Elen_1036 or ele:Elen_1675

3. Ump Kinase, EC 2.7.4.14, 2.7.4.22, 2.7.4.4
   ATP + H+ + UMP ⇌ ADP + UDP  (cytosol)
   Genes: ele:Elen_0106 or ele:Elen_2473 or ele:Elen_1333

4. Rxnqt-4150, EC 3.1.3.5
   H2O + UMP → Uridine + Phosphate  (cytosol)
   Genes: ele:Elen_0193 or elm:ELI_2095 or bih:BIP78_1623 or emt:CPZ25_014430

5. Cytidine Deaminase, EC 3.5.4.5
   H2O + H+ + Cytidine ⇌ NH3 + Uridine  (cytosol)
   Genes: dau:Daud_2046

6. (S)-Dihydroorotate:Nad+ Oxidoreductase, EC 1.3.1.14, 1.3.3.2
   S-Dihydroorotate + NAD ⇌ NADH + H+ + Orotate  (cytosol)
   Genes: tao:THIAE_01490 or ele:Elen_1663

7. Cytidylate Kinase, EC 2.7.4.14, 2.7.4.25
   ATP + CMP + H+ ⇌ ADP + CDP  (cytosol)
   Genes: ele:Elen_0106 or ele:Elen_1333

8. 2'-Deoxycytidine diphosphate:oxidized-thioredoxin 2'-oxidoreductase, EC 1.17.4.1
   CDP + trdrd ⇌ dCDP + H2O + trdox  (cytosol)
   Genes: saf:SULAZ_0115 or mtp:Mthe_1314 or ele:Elen_2289 or ele:Elen_2288

9. Cytidylate Kinase, EC 2.7.4.14, 2.7.4.25
   dCMP + ATP + H+ ⇌ ADP + dCDP  (cytosol)
   Genes: ele:Elen_0106 or ele:Elen_1333

10. Dcdp Phosphotransferase, EC 2.7.4.6
   ATP + dCDP ⇌ ADP + dCTP  (cytosol)
   Genes: ele:Elen_1252

11. Dctp Deaminase, EC 3.5.4.13
   dCTP + H2O + H+ ⇌ dUTP + NH3  (cytosol)
   Genes: ele:Elen_1249

12. Dutp Pyrophosphatase, EC 3.6.1.19, 3.6.1.23
   H2O + dUTP → PPi + 2 H+ + dUMP  (cytosol)
   Genes: ele:Elen_1954 or ele:Elen_1607

13. ATP:dUMP phosphotransferase, EC 2.7.4.4, 2.7.4.9
   dUMP + ATP + H+ ⇌ ADP + dUDP  (cytosol)
   Genes: fal:FRAAL6580 or ele:Elen_1145 or mmar:MODMU_0688

14. 2'-Deoxyuridine 5'-diphosphate:oxidized-thioredoxin, EC 1.17.4.1
   UDP + trdrd ⇌ dUDP + H2O + trdox  (cytosol)
   Genes: saf:SULAZ_0115 or mtp:Mthe_1314 or ele:Elen_2289 or ele:Elen_2288

15. Dudp Phosphotransferase, EC 2.7.4.6
   ATP + dUDP ⇌ ADP + dUTP  (cytosol)
   Genes: ele:Elen_1252

16. Thioredoxin Reductase (Nadph), EC 1.6.4.5, 1.8.1.9
   trdox + NADPH + H+ ⇌ trdrd + NADP  (cytosol)
   Genes: tsm:ASU32_13775 or ele:Elen_1892 or alm:AO498_15540 or cpau:EHF44_24830

17. Dcmp Aminohydrolase, EC 3.5.4.12
   H2O + H+ + dCMP ⇌ NH3 + dUMP  (cytosol)
   Genes: ele:Elen_1037

18. 5'-Nucleotidase (Dump), EC 3.1.3.5
   H2O + dUMP → Deoxyuridine + Phosphate  (cytosol)
   Genes: ele:Elen_0193 or elm:ELI_2095 or bih:BIP78_1623 or emt:CPZ25_014430

19. Deoxycytidine aminohydrolase, EC 3.5.4.14, 3.5.4.5
   H2O + H+ + Deoxycytidine ⇌ NH3 + Deoxyuridine  (cytosol)
   Genes: dau:Daud_2046

20. deoxyuridine:orthophosphate 2-deoxy-D-ribosyltransferase, EC 2.4.2.1, 2.4.2.23, 2.4.2.3
   Phosphate + Deoxyuridine ⇌ Uracil + deoxyribose-1-phosphate  (cytosol)
   Genes: ele:Elen_1889

21. 5,10-Methylenetetrahydrofolate,Nadph:Dump C-Methyltransferase, EC 2.1.1.148
   5-10-Methylenetetrahydrofolate + dUMP + FADH2 ⇌ FAD + Tetrahydrofolate + dTMP  (cytosol)
   Genes: ele:Elen_1128

22. Thymidylate Kinase, EC 2.7.4.12, 2.7.4.13, 2.7.4.9
   dTMP + ATP + H+ ⇌ dTDP + ADP  (cytosol)
   Genes: fal:FRAAL6580 or ele:Elen_1145 or mmar:MODMU_0688

23. Dtdp Phosphotransferase, EC 2.7.4.6
   ATP + dTDP ⇌ ADP + TTP  (cytosol)
   Genes: ele:Elen_1252

24. 5'-nucleotidase (dTMP), EC 3.1.3.35, 3.1.3.5
   H2O + dTMP → Thymidine + Phosphate  (cytosol)
   Genes: ele:Elen_0193 or elm:ELI_2095 or bih:BIP78_1623 or emt:CPZ25_014430

25. ATP:CDP phosphotransferase, EC 2.7.4.6
   ATP + CDP ⇌ ADP + CTP  (cytosol)
   Genes: ele:Elen_1252

26. CTP aminohydrolase, EC 3.5.4.13
   H2O + CTP + H+ ⇌ NH3 + UTP  (cytosol)
   Genes: ele:Elen_1249

27. CTP synthase, EC 6.3.4.2
   H2O + ATP + L-Glutamine + UTP → ADP + Phosphate + L-Glutamate + CTP + 2 H+  (cytosol)
   Genes: ele:Elen_2106

28. Ctp Diphosphohydrolase (Diphosphate-Forming), EC 3.6.1.-, 3.6.1.65, 3.6.1.8
   CTP + H2O → PPi + CMP + 2 H+  (cytosol)
   Genes: roo:G5S37_30000

29. Utp:Ammonia Ligase (Adp-Forming), EC 6.3.4.2
   ATP + NH3 + UTP → ADP + Phosphate + CTP + 2 H+  (cytosol)
   Genes: ele:Elen_2106

30. ATP:UDP phosphotransferase, EC 2.7.4.6
   ATP + UDP ⇌ ADP + UTP  (cytosol)
   Genes: ele:Elen_1252

31. Uridine triphosphate pyrophosphohydrolase, EC 3.6.1.19, 3.6.1.8
   H2O + UTP → PPi + 2 H+ + UMP  (cytosol)
   Genes: roo:G5S37_30000

32. CARBPSYN-RXN, EC 6.3.5.5
   H2O + 2 ATP + L-Glutamine + H2CO3 → 2 ADP + Phosphate + L-Glutamate + 2 H+ + Carbamoylphosphate  (cytosol)
   Genes: ele:Elen_1671 or ddn:DND132_2441 or ctc:CTC_01706 or ele:Elen_1670 or haxi:HAALTHF_04080n

33. ASPCARBTRANS-RXN, EC 2.1.3.2
   Carbamoylphosphate + L-Aspartate → N-Carbamoyl-L-aspartate + Phosphate + H+  (cytosol)
   Genes: ele:Elen_1674

34. Dihydroorotase, EC 3.5.2.3
   H+ + N-Carbamoyl-L-aspartate ⇌ H2O + S-Dihydroorotate  (cytosol)
   Genes: ele:Elen_1673

35. 5'-Nucleotidase (Dcmp), EC 3.1.3.-, 3.1.3.5
   H2O + dCMP → Deoxycytidine + Phosphate  (cytosol)
   Genes: ele:Elen_0193 or elm:ELI_2095 or bih:BIP78_1623 or emt:CPZ25_014430

36. Cytidine-5'-Monophosphate Phosphohydrolase, EC 3.1.3.5, 3.1.3.91
   H2O + CMP → Cytidine + Phosphate  (cytosol)
   Genes: ele:Elen_0193 or elm:ELI_2095 or bih:BIP78_1623 or emt:CPZ25_014430

37. P1,P4-Bis(5'-Uridyl)-Tetraphosphate Uridylohydrolase, EC 3.6.1.17
   UppppU + H2O → UTP + H+ + UMP  (cytosol)
   Genes: mbg:BN140_2478

38. ODCase, EC 4.1.1.23
   H+ + Orotidylic acid → CO2 + UMP  (cytosol)
   Genes: ele:Elen_1662

39. (Z)-3-ureidoacrylate-peracid amidohydrolase, EC 3.5.1.-, 3.5.1.110
   (2Z)-3-(carbamoylamino)prop-2-eneperoxoic acid + H2O ⇌ (2Z)-3-aminoprop-2-eneperoxoic acid + H+ + Carbamate  (cytosol)
   Genes: sen:SACE_1113

40. Ureidoacrylate Amidohydrolase, EC 3.5.1.110
   (2Z)-3-(carbamoylamino)prop-2-enoate + H2O → (2Z)-3-aminoprop-2-enoate + H+ + Carbamate  (cytosol)
   Genes: sen:SACE_1113

41. Beta-ureidopropionase, EC 3.5.1.6
   3-Ureidopropanoate + H2O + 2 H+ → beta-Alanine + CO2 + NH3  (cytosol)
   Genes: ele:Elen_3063

42. 3-Ureidoisobutyrate amidohydrolase, EC 3.5.1.6
   3-Ureidoisobutyrate + H2O + 2 H+ → L-3-Amino-isobutyrate + CO2 + NH3  (cytosol)
   Genes: ele:Elen_3063

43. 5-Methylcytosine aminohydrolase, EC 3.5.4.1
   5-Methylcytosine + H2O + H+ ⇌ Thymine + NH3  (cytosol)
   Genes: loki:Lokiarch_40350

44. Cytosine aminohydrolase, EC 3.5.4.1
   Cytosine + H2O + H+ → NH3 + Uracil  (cytosol)
   Genes: loki:Lokiarch_40350

45. Atp:2'-Deoxy-5-Hydroxymethylcytidine-5'-Diphosphate Phosphotransferase, EC 2.7.4.6
   2'-Deoxy-5-hydroxymethylcytidine-5'-diphosphate + ATP ⇌ 2'-Deoxy-5-hydroxymethylcytidine-5'-triphosphate + ADP  (cytosol)
   Genes: ele:Elen_1252

46. Udpglucose Pyrophosphohydrolase, EC 3.6.1.45, 3.6.1.8, 3.6.1.9
   H2O + UDP-glucose → 2 H+ + Glucose-1-phosphate + UMP  (cytosol)
   Genes: roo:G5S37_30000

Subsystem: Pyrimidine metabolism